Fatty Acid Degradation in an organism or community that the file does not name
Subsystem of SRR9220302.asm1 (Gibbons-Lab/2021_microbiome_course_data), a genome-scale metabolic model of an organism or community that the file does not name. It holds 3 reactions and 7 genes.
The model file names no subsystems; reactions are grouped by the subsystem or pathway that their identifiers have in BiGG, VMH, KEGG or MetaCyc, so a group may be only a fragment of its pathway.

reaction | equation | compartment | EC | gene rule | PMID
FACOAL140: Fatty acid  CoA ligase  tetradecanoate | ATP + CoA + Tetradecanoate (n-C14:0) => AMP + Diphosphate + Tetradecanoyl-CoA (n-C14:0CoA) | cytosol | - | k141_15_14 or k141_46_113 or k141_56_162 or k141_69_1 or k141_6_26 | -
HBCE: 3 hydroxyacyl CoA dehydratase  3 hydroxybutanoyl CoA | (S)-3-Hydroxybutanoyl-CoA <=> (R)-3-Hydroxybutyryl-CoA | cytosol | - | k141_42_72 | -
HBRCH: R hydroxy acyl CoA thioesterase  C40 | (R)-3-Hydroxybutyryl-CoA + H2O => (R)-3-Hydroxybutanoate + CoA + H+ | cytosol | - | k141_26_6 | -

Genes: k141_15_14, k141_46_113, k141_56_162, k141_69_1, k141_6_26, k141_42_72, k141_26_6